Arginine and proline metabolism - Bifidobacterium longum DJO10A
KEGG pathway blj00330
Organism: Bifidobacterium longum DJO10A (Prokaryotes > Bacteria > Actinomycetota > Bifidobacterium)
The steps and any description are KEGG's general ones. This genome's genes are matched to them by orthology.
Class: Metabolism > Amino acid metabolism

Proline biosynthesis, glutamate => proline (module M00015, complete in this genome)
1. L-Glutamate => L-Glutamyl 5-phosphate. ATP + L-Glutamate <=> ADP + L-Glutamyl 5-phosphate (R00239, EC 2.7.2.11). Catalysed by glutamate 5-kinase: proB (BLD_1619).
2. L-Glutamyl 5-phosphate => L-Glutamate 5-semialdehyde. L-Glutamate 5-semialdehyde + Orthophosphate + NADP+ <=> L-Glutamyl 5-phosphate + NADPH + H+ (R03313, EC 1.2.1.41). Catalysed by glutamate-5-semialdehyde dehydrogenase: proA (BLD_0784).
3. L-Glutamate 5-semialdehyde <=> (S)-1-Pyrroline-5-carboxylate. L-Glutamate 5-semialdehyde <=> (S)-1-Pyrroline-5-carboxylate + H2O (R03314). Non-enzymatic.
4. (S)-1-Pyrroline-5-carboxylate <=> L-Proline. L-Proline + NADP+ <=> (S)-1-Pyrroline-5-carboxylate + NADPH + H+ (R01251, EC 1.5.1.2). Catalysed by pyrroline-5-carboxylate reductase: proC (BLD_0668).

Further reactions
* S-Adenosylmethioninamine + Putrescine => Spermidine. S-Adenosylmethioninamine + Putrescine <=> 5'-Methylthioadenosine + Spermidine (R01920, EC 2.5.1.16). Catalysed by spermidine synthase: speE (BLD_0231).
* N4-Acetylaminobutanal => 4-Acetamidobutanoate. N4-Acetylaminobutanal + NAD+ + H2O <=> 4-Acetamidobutanoate + NADH + H+ (R05050, EC 1.2.1.3). Catalysed by aldehyde dehydrogenase (NAD+): putA1 (BLD_0881).
* (S)-1-Pyrroline-5-carboxylate <=> L-Proline. L-Proline + NAD+ <=> (S)-1-Pyrroline-5-carboxylate + NADH + H+ (R01248, EC 1.5.1.2). Catalysed by pyrroline-5-carboxylate reductase: proC.
* 4-Aminobutyraldehyde => 4-Aminobutanoate. 4-Aminobutyraldehyde + NADP+ + H2O <=> 4-Aminobutanoate + NADPH + H+ (R01986, EC 1.2.1.3). Catalysed by aldehyde dehydrogenase (NAD+): putA1.
* 4-Aminobutyraldehyde => 4-Aminobutanoate. 4-Aminobutyraldehyde + NAD+ + H2O <=> 4-Aminobutanoate + NADH + H+ (R02549, EC 1.2.1.3). Catalysed by aldehyde dehydrogenase (NAD+): putA1.
* Creatinine <=> Creatine. Creatinine + H2O <=> Creatine (R01884, EC 3.5.2.10). Catalysed by creatinine amidohydrolase: BLD_0014.
* Creatinine => N-Methylhydantoin. Creatinine + H2O <=> N-Methylhydantoin + Ammonia (R02922, EC 3.5.4.21). Catalysed by cytosine/creatinine deaminase: BLD_0011.
* L-1-Pyrroline-3-hydroxy-5-carboxylate => Hydroxyproline. Hydroxyproline + NAD+ <=> L-1-Pyrroline-3-hydroxy-5-carboxylate + NADH + H+ (R03291, EC 1.5.1.2). Catalysed by pyrroline-5-carboxylate reductase: proC.
* L-1-Pyrroline-3-hydroxy-5-carboxylate => Hydroxyproline. Hydroxyproline + NADP+ <=> L-1-Pyrroline-3-hydroxy-5-carboxylate + NADPH + H+ (R03293, EC 1.5.1.2). Catalysed by pyrroline-5-carboxylate reductase: proC.
* L-erythro-4-Hydroxyglutamate => (4R)-4-Hydroxy-2-oxoglutarate. L-erythro-4-Hydroxyglutamate + 2-Oxoglutarate <=> (4R)-4-Hydroxy-2-oxoglutarate + L-Glutamate (R05052, EC 2.6.1.1). Catalysed by aspartate aminotransferase: BLD_1620; aspartate aminotransferase: BLD_0522.

Modules complete in this genome
* Proline biosynthesis, glutamate => proline (M00015)
